One subsystem of KBase model GCF_000953695.1, a genome-scale metabolic model of Aliivibrio wodanis: 11 reactions and 9 genes.
The model file names no subsystems; reactions are grouped by the subsystem or pathway that their identifiers have in BiGG, VMH, KEGG or MetaCyc, so a group may be only a fragment of its pathway.

reaction | equation | compartment | EC | gene rule | PMID
CoA:apo-[acyl-carrier-protein] pantetheinephosphotransferase | CoA + apo-ACP <-> Adenosine 3-5-bisphosphate + ACP | cytosol | 2.7.8.-, 2.7.8.7 | AWOD_RS11165 | -
ATP:pantothenate 4'-phosphotransferase | ATP + PAN <-> ADP + H+ + 4-phosphopantothenate | cytosol | 2.7.1.33 | AWOD_RS12975 | -
(R)-4'-Phosphopantothenate:L-cysteine ligase | CTP + L-Cysteine + 4-phosphopantothenate -> PPi + CMP + 2 H+ + (R)-4'-Phosphopantothenoyl-L-cysteine | cytosol | 6.3.2.5 | coaBC | -
N-[(R)-4'-Phosphopantothenoyl]-L-cysteine carboxy-lyase | H+ + (R)-4'-Phosphopantothenoyl-L-cysteine -> CO2 + Phosphopantetheine | cytosol | 4.1.1.36 | coaBC | -
ATP:pantetheine-4'-phosphate adenylyltransferase | ATP + Phosphopantetheine <-> PPi + Dephospho-CoA | cytosol | 2.7.7.3 | AWOD_RS00650 | -
ATP:dephospho-CoA 3'-phosphotransferase | ATP + Dephospho-CoA -> ADP + CoA + H+ | cytosol | 2.7.1.24 | AWOD_RS02070 | -
(R)-4'-Phosphopantothenate:L-cysteine ligase | ATP + L-Cysteine + 4-phosphopantothenate -> PPi + AMP + 2 H+ + (R)-4'-Phosphopantothenoyl-L-cysteine | cytosol | 6.3.2.5, 6.3.2.51 | coaBC | -
(R)-Pantoate:NADP+ 2-oxidoreductase | NADP + Pantoate <-> NADPH + H+ + 2-Dehydropantoate | cytosol | 1.1.1.169 | AWOD_RS13450 or AWOD_RS03605 | -
5,10-Methylenetetrahydrofolate:3-methyl-2-oxobutanoate hydroxymethyltransferase | H2O + 3-Methyl-2-oxobutanoate + 5-10-Methylenetetrahydrofolate <-> Tetrahydrofolate + 2-Dehydropantoate | cytosol | 2.1.2.11 | panB | -
2,3-Dihydroxy-3-methylbutanoate:NADP+ oxidoreductase (isomerizing) | NADPH + H+ + ALCTT <-> NADP + 2,3-Dihydroxy-isovalerate | cytosol | 1.1.1.86 | AWOD_RS13450 | -
2,3-Dihydroxy-3-methylbutanoate hydro-lyase | 2,3-Dihydroxy-isovalerate -> H2O + 3-Methyl-2-oxobutanoate | cytosol | 4.2.1.9 | AWOD_RS13615 | -

Subsystem: Pantothenate and CoA biosynthesis